NT5052 (franciscozorrilla/melanie_screen_GEMs): Central Metabolism
Organism: an organism or community that the file does not name
3 reactions and 4 genes.
The model file names no subsystems; reactions are grouped by the subsystem or pathway that their identifiers have in BiGG, VMH, KEGG or MetaCyc, so a group may be only a fragment of its pathway.

reaction | equation | compartment | EC | gene rule | PMID
FRD2rpp: Fumarate reductase / succinate dehydrogenase (irreversible) (periplasmic, membrane potential dissipating) | Menaquinone 8 [cytosol] + Succinate [cytosol] + 2 H+ [periplasm] → Fumarate [cytosol] + 2 H+ [cytosol] + Menaquinol 8 [cytosol] | several | - | NZ_JADNLF010000001_1_184 and NZ_JADNLF010000001_1_185 and NZ_JADNLF010000001_1_186 | -
IBTMr: Isobutyryl-CoA mutase | Butanoyl-CoA ⇌ Isobutyryl-CoA | cytosol | 5.4.99.13 | - | -
PPDK: Pyruvate,phosphate dikinase. | ATP + Phosphate + Pyruvate → AMP + H+ + Phosphoenolpyruvate + Diphosphate | cytosol | 2.7.9.1 | NZ_JADNLF010000003_1_215 | -

Genes: NZ_JADNLF010000001_1_184, NZ_JADNLF010000001_1_185, NZ_JADNLF010000001_1_186, NZ_JADNLF010000003_1_215